One subsystem of model (SysBioChalmers/EnzymeConstrained_humanModels), a genome-scale metabolic model of Homo sapiens: 73 reactions and 58 genes.

- cholesterol + H+ + NADPH + O2 → 7alpha-hydroxycholesterol + H2O + NADP+ in the endoplasmic reticulum. HMR_1581 (EC 1.14.13.17), encoded by CYP7A1. PMID 1591235, 2106520, 7288293.
- 7alpha-hydroxycholesterol + NAD+ → 7alpha-hydroxycholest-4-en-3-one + H+ + NADH in the endoplasmic reticulum. HMR_1584 (EC 1.1.1.181), encoded by HSD3B7.
- 7alpha-hydroxycholest-4-en-3-one + H+ + NADPH + O2 → 7alpha,12alpha-dihydroxycholest-4-en-3-one + H2O + NADP+ in the endoplasmic reticulum. HMR_1589 (EC 1.14.13.95), encoded by CYP8B1. PMID 1591235, 6806291.
- 25-hydroxycholesterol + NADP+ ⇌ 7alpha-hydroxycholest-4-en-3-one + H+ + NADPH in the endoplasmic reticulum. Cholest-5-Ene-3Beta, 7Alpha-Diol:NAD+ 3-Oxidoreductase Bile Acid Biosynthesis (EC 1.1.1.181), encoded by HSD3B7. PMID 12679481.
- 7alpha-hydroxycholesterol + NADP+ → 7alpha-hydroxycholest-4-en-3-one + H+ + NADPH in the endoplasmic reticulum. HMR_1585 (EC 1.1.1.181), encoded by HSD3B7. PMID 12679481.
- 7alpha,12alpha-dihydroxycholest-4-en-3-one + H+ + NADPH → 7alpha,12alpha-dihydroxy-5beta-cholestan-3-one + NADP+ in the cytosol. HMR_1595 (EC 1.3.1.3, 1.3.99.6), encoded by AKR1D1. PMID 7508385.
- 7alpha,12alpha-dihydroxy-5beta-cholestan-3-one + H+ + NADPH → 5beta-cholestan-3alpha,7alpha,12alpha-triol + NADP+ in the cytosol. HMR_1599 (EC 1.1.1.50, 1.1.1.213), encoded by AKR1C3. PMID 1591235, 3459552.
- 3alpha,7alpha,12alpha-trihydroxy-5beta-cholestanate + ATP + CoA → 25(R)THCA-CoA + AMP + PPi in the peroxisome. HMR_1625 (EC 6.2.1.7), encoded by SLC27A5.
- 25(R)THCA-CoA → 25(S)THCA-CoA in the peroxisome. HMR_1632 (EC 5.1.99.4), encoded by AMACR. PMID 11864182, 11060344, 10709654.
- 25(S)THCA-CoA + FADH2 + O2 → 3alpha,7alpha,12alpha-trihydroxy-5beta-cholest-24-enoyl-CoA + FAD + 2 H2O in the peroxisome. HMR_1638 (EC 1.3.3.6, 1.17.99.-), encoded by ACOX3 or ACOX1.
- 3alpha,7alpha,12alpha-trihydroxy-5beta-cholest-24-enoyl-CoA + H2O → (24R,25R)3alpha,7alpha,12alpha,24-tetrahydroxy-5beta-cholestanoyl-CoA in the peroxisome. HMR_1642 (EC 4.2.1.107), encoded by ACAA1 and EHHADH and HSD17B4. PMID 8902629.
- (24R,25R)3alpha,7alpha,12alpha,24-tetrahydroxy-5beta-cholestanoyl-CoA + NAD+ → 3alpha,7alpha,12alpha-trihydroxy-5beta-24-oxocholestanoyl-CoA + H+ + NADH in the peroxisome. HMR_1646 (EC 1.1.1.35, 1.1.1.211), encoded by ACAA1 and EHHADH and HSD17B4. PMID 11330072.
- 3alpha,7alpha,12alpha-trihydroxy-5beta-24-oxocholestanoyl-CoA + CoA → choloyl-CoA + propanoyl-CoA in the peroxisome. HMR_1652 (EC 2.3.1.176, 2.3.1.16), encoded by ACAA1 or SCP2 or MYO5B. PMID 1121274, 11356164, 6378901.
- choloyl-CoA + H2O → cholate + CoA + H+ in the peroxisome. HMR_1663 (EC 3.1.2.27), encoded by ACOT8. PMID 11454857, 10944470, 10817395, 11673457.
- 3alpha,7alpha,12alpha-trihydroxy-5beta-cholest-24-enoyl-CoA + H+ + NADPH + O2 → 3alpha,7alpha,12alpha-trihydroxy-5beta-24-oxocholestanoyl-CoA + H2O + NADP+ in the peroxisome. Hydroxysteroid (17-Beta) Dehydrogenase 4 (EC 3.10.1.1), encoded by HSD17B4.
- 25(S)THCA-CoA + O2 → 3alpha,7alpha,12alpha-trihydroxy-5beta-cholest-24-enoyl-CoA + H2O2 in the peroxisome. HMR_1639 (EC 1.3.3.6, 1.17.99.-), encoded by ACOX3 or ACOX1. PMID 11356170, 8943006.
- 3alpha,7alpha,12alpha-trihydroxy-5beta-cholestanate + ATP + CoA → 25(R)THCA-CoA + AMP + PPi in the cytosol. Cholate Coenzyme A Ligase (EC 6.2.1.7), encoded by SLC27A5. PMID 10479480, 10749848, 11980911.
- 25(R)THCA-CoA → 25(S)THCA-CoA in the mitochondria. Alpha-Methylacyl Coenzyme A Racemase (EC 5.1.99.4), encoded by AMACR. PMID 11864182, 11060344, 10709654.
- 25(S)THCA-CoA + O2 → 3alpha,7alpha,12alpha-trihydroxy-5beta-cholest-24-enoyl-CoA + H2O2 in the mitochondria. Acyl Coenzyme A Oxidase (EC 1.3.3.6, 1.17.99.-), encoded by ACOX3 or ACOX1. PMID 10709654.
- 3alpha,7alpha,12alpha-trihydroxy-5beta-24-oxocholestanoyl-CoA + CoA → choloyl-CoA + propanoyl-CoA in the mitochondria. Propanoyl Coenzyme A C-Acyltransferase (EC 2.3.1.176, 2.3.1.16), encoded by ACAA1 or SCP2 or MYO5B. PMID 1121274, 11356164, 6378901.
- choloyl-CoA + H2O → cholate + CoA + H+ in the mitochondria. HMR_1662 (EC 3.1.2.27), encoded by ACOT8. PMID 11454857, 10944470, 10817395, 11673457.
- H2O + propanoyl-CoA → CoA + H+ + propanoate in the mitochondria. HMR_3799 (EC 3.1.2.2), encoded by ACOT7 or ACOT2 or ACOT1. PMID 11013297.
- ATP [cytosol] + choloyl-CoA [cytosol] + H2O [cytosol] → ADP [cytosol] + choloyl-CoA [peroxisome] + Pi [cytosol]. HMR_1659, encoded by IDH3G or ABCD1 or SLC6A8 or DUSP9 or SSR4 or BCAP31 or PLXNB3 or L1CAM. PMID 18619829.
- choloyl-CoA + H2O → cholate + CoA + H+ in the cytosol. HMR_1660 (EC 3.1.2.27), encoded by ACOT8. PMID 10884298.
- cholate + UDP-glucuronate → UDP + Cholic acid-24glucuronide, CA-24G in the cytosol. UDP-Glucuronosyltransferase (UGT) cytosolic (cholic acid) (EC 2.4.1.17), encoded by UGT2A1. PMID 10529008, 8244999, 21995321, 23756265.
- 7alpha-hydroxycholest-4-en-3-one + H+ + NADPH → 7alpha-hydroxy-5beta-cholestan-3-one + NADP+ in the cytosol. HMR_1673 (EC 1.3.1.3, 1.3.99.6), encoded by AKR1D1. PMID 7508385.
- 7alpha-hydroxy-5beta-cholestan-3-one + H+ + NADPH → 5beta-cholestane-3alpha,7alpha-diol + NADP+ in the cytosol. HMR_1676 (EC 1.1.1.213, 1.1.1.50), encoded by AKR1C3. PMID 1554355, 1591235, 3459552.
- 5beta-cholestane-3alpha,7alpha-diol + H+ + NADPH + O2 → H2O + NADP+ + 5Beta-Cholestane-3Alpha,7Alpha,27-Triol in the cytosol. RE1826 (EC 1.1.1.1), no gene assigned. PMID 11454857.
- NAD+ + 5Beta-Cholestane-3Alpha,7Alpha,27-Triol ⇌ 3alpha,7alpha-dihydroxy-5beta-cholestan-26-al + H+ + NADH in the cytosol. RE1804 (EC 1.5.3.11), no gene assigned. PMID 9660774.
- 3alpha,7alpha-dihydroxy-5beta-cholestan-26-al + H+ + NADH ⇌ 5beta-cholestane-3alpha,7alpha,26-triol + NAD+ in the cytosol. HMR_1684 (EC 1.1.1.1), encoded by ADH5. PMID 5487878, 6338006, 6379302.
- 3alpha,7alpha-dihydroxy-5beta-cholestan-26-al + H2O + NAD+ ⇌ 3alpha,7alpha-dihydroxy-5beta-cholestanate + 2 H+ + NADH in the cytosol. HMR_1692 (EC 1.2.1.3), encoded by ALDH3A2 or ALDH2 or ALDH1B1 or ALDH9A1 or ALDH7A1. PMID 11182138, 8155713, 9538213.
- 3alpha,7alpha-dihydroxy-5beta-cholestanate + ATP + CoA → 25(R)DHCA-CoA + AMP + PPi in the peroxisome. HMR_1700 (EC 6.2.1.28, 6.2.1.7), encoded by SLC27A5. PMID 10198260, 12543708, 3183523.
- 25(R)DHCA-CoA ⇌ 25(S)DHCA-CoA in the peroxisome. HMR_1703 (EC 5.1.99.4), encoded by AMACR. PMID 7649182, 11060344, 10655068.
- 25(R)DHCA-CoA + 0.5 O2 → 3alpha,7alpha-dihydroxy-5beta-cholest-24-enoyl-CoA + H2O in the peroxisome. Alpha-Methylacyl Coenzyme A Racemase (Reductase) (EC 5.1.99.4), encoded by AMACR.
- 3alpha,7alpha-dihydroxy-5beta-cholest-24-enoyl-CoA + H2O → (24R,25R)3alpha,7alpha,24-trihydroxy-5beta-cholestanoyl-CoA in the peroxisome. 3Alpha, 7Alpha, 12Alpha-Trihydroxy-5Beta-Cholest-24-Enoyl Coenzyme A Hydratase (EC 4.2.1.107), encoded by ACAA1 and EHHADH and HSD17B4. PMID 8902629.
- (24R,25R)3alpha,7alpha,24-trihydroxy-5beta-cholestanoyl-CoA + NAD+ → 3alpha,7alpha-dihydroxy-24-oxo-5beta-cholestanoyl coa + H+ + NADH in the peroxisome. HMR_1708 (EC 4.2.1.107), encoded by ACAA1 and EHHADH and HSD17B4. PMID 8902629.
- 3alpha,7alpha-dihydroxy-24-oxo-5beta-cholestanoyl coa + CoA → chenodeoxycholoyl-CoA + propanoyl-CoA in the peroxisome. HMR_1710 (EC 2.3.1.176, 2.3.1.154), encoded by ACAA1 or SCP2 or MYO5B. PMID 1703300, 10706581.
- (24R,25R)3alpha,7alpha,24-trihydroxy-5beta-cholestanoyl-CoA + 2 H+ + 2 NADPH + O2 → 3alpha,7alpha-dihydroxy-5beta-cholest-24-enoyl-CoA + 3 H2O + 2 NADP+ in the peroxisome. Hydroxysteroid (17-Beta) Dehydrogenase 4, encoded by HSD17B4.
- 7 3alpha,7alpha-dihydroxy-5beta-cholest-24-enoyl-CoA + 3 CO2 + 8 CoA + 2 H2O → 8 propanoyl-CoA + 7 Chenodeoxyglycocholoyl Coenzyme A in the peroxisome. Peroxisomal Thiolase 2 (EC 2.7.7.4), encoded by SCP2. PMID 1703300.
- 25(R)DHCA-CoA + CoA + O2 → chenodeoxycholoyl-CoA + H2O + propanoyl-CoA in the peroxisome. Propionyl Coenzyme A C2-Trimethyltridecanoyltransferase (EC 2.3.1.154), encoded by SCP2. PMID 10706581.
- chenodeoxycholoyl-CoA + H2O → chenodiol + CoA + H+ in the cytosol. HMR_1718 (EC 3.1.2.2), encoded by ACOT7 or ACOT2 or ACOT1. PMID 11673457, 11454857, 10944470, 10817395.
- chenodiol + PAPS → H+ + PAP + sulfochenodeoxycholate in the cytosol. HMR_1729 (EC 2.8.2.14), encoded by SULT2A1.
- H2O + sulfochenodeoxycholate → chenodiol + H+ + sulfate in the cytosol. HMR_1730 (EC 3.1.6.2), encoded by STS. PMID 1606923, 10049998.
- cholest-5-ene-3beta,7alpha,24(S)-triol + NAD+ → 4-cholesten-7alpha,24(S)-diol-3-one + H+ + NADH in the cytosol. Cholest-5-Ene-3Beta, 7Alpha-Diol 3Beta-Dehydrogenase (EC 1.1.1.181), encoded by HSD3B7. PMID 12679481, 11067870.
- 25-hydroxycholesterol + H+ + NADPH + O2 → cholest-5-ene-3beta,7alpha,25-triol + H2O + NADP+ in the endoplasmic reticulum. HMR_1777 (EC 1.14.13.100), encoded by CYP7B1. PMID 10588945.
- 7alpha,25-dihydroxy-4-cholesten-3-one + H+ + NADH ⇌ cholest-5-ene-3beta,7alpha,25-triol + NAD+ in the endoplasmic reticulum. HMR_1778, encoded by HSD3B7.
- cholesterol + H+ + NADPH + O2 → 26-hydroxycholesterol + H2O + NADP+ in the cytosol. Cholesterol 25-Hydroxylase (EC 1.14.99.38), encoded by CH25H. PMID 9852097.
- 26-hydroxycholesterol + H+ + NADPH + O2 → cholest-5-ene-3beta,7alpha,27-triol + H2O + NADP+ in the cytosol. HMR_1797 (EC 1.14.13.-), encoded by CYP2E1. PMID 11181760, 11067870, 11454857.
- cholest-5-ene-3beta,7alpha,27-triol + NAD+ → 4-cholesten-7alpha,27-diol-3-one + H+ + NADH in the cytosol. Cholest-5-Ene-3Beta, 7Alpha-Diol 3Beta-Dehydrogenase (EC 1.1.1.181), encoded by HSD3B7. PMID 12679481, 11067870.
- 26-hydroxycholesterol + H+ + NADPH + O2 → cholest-5-ene-3beta,7alpha,27-triol + H2O + NADP+ in the mitochondria. HMR_1798 (EC 1.14.13.-), encoded by CYP2E1. PMID 11181760, 11067870, 11454857.
- 5beta-cholestan-3alpha,7alpha,12alpha-triol + H+ + NADPH + O2 ⇌ 5beta-cholestane-3alpha,7alpha,12alpha,27-tetraol + H2O + NADP+ in the mitochondria. HMR_1802 (EC 1.14.13.-), encoded by CYP2E1. PMID 9660774, 9210654.
- 5beta-cholestane-3alpha,7alpha,12alpha,27-tetraol + H+ + NADPH + O2 → 5beta-cholestane-3alpha,7alpha,12alpha,27,27-pentaol + H2O + NADP+ in the mitochondria. HMR_1805 (EC 1.14.13.-), encoded by CYP2E1. PMID 9210654, 9660774.
- 3alpha,7alpha,12alpha,25-tetrahydroxy-5beta-cholestane-24-one + H+ + NADPH ⇌ 5beta-cholestane-3alpha,7alpha,12alpha,24s,25-pentol + NADP+ in the endoplasmic reticulum. HMR_1813 (EC 1.1.1.-), encoded by HSD3B7 or HTATIP2 or RDH10 or CBR4 or CTBP1 or RDH13 or BDH2 or HSD11B1L or WWOX or ADH5 or AKR1B10 or HSD17B11 or HSD17B8 or RDH14. PMID 9931427, 10706592.
- cysteine + O2 → 3-sulfinoalanine + 2 H+ in the cytosol. HMR_3908 (EC 1.13.11.20), encoded by CDO1. PMID 7524679.
- 3-sulfinoalanine + 2 H+ → CO2 + hypotaurine in the cytosol. HMR_3910 (EC 4.1.1.15, 4.1.1.29), encoded by GAD1 or CSAD. PMID 1516767, 6128735, 6956856.
- H+ + NADH + taurine ⇌ H2O + hypotaurine + NAD+ in the cytosol. HMR_3911 (EC 1.8.1.3), no gene assigned. PMID 13979247, 16680556, 7295801.
- cysteamine + O2 ⇌ H+ + hypotaurine in the cytosol. HMR_4679 (EC 1.13.11.19), encoded by ADO. PMID 17153586, 17581819, 3657558.
- H+ + L-cysteate → CO2 + taurine in the cytosol. HMR_8065 (EC 4.1.1.15, 4.1.1.29), encoded by GAD1 or CSAD.
- 3alpha,7alpha,12alpha-trihydroxy-5beta-cholestanate + 2 H+ + NADH ⇌ H2O + NAD+ + 3alpha,7alpha,12alpha-trihydroxy-5beta-cholestan-27-al in the cytosol. Aldehyde Dehydrogenase (NAD+) (EC 1.2.1.3), encoded by ALDH9A1. PMID 1591235.
- 3alpha,7alpha,12alpha-trihydroxy-5beta-cholestanate + 2 H+ + NADH → 3alpha,7alpha,12alpha-trihydroxy-5beta-cholestan-27-al + H2O + NAD+ in the mitochondria. Aldehyde Dehydrogenase (NAD+) (EC 1.2.1.3), encoded by ALDH2 or ALDH1B1 or ALDH7A1. PMID 1591235.
- H+ + NADPH + O2 + Chenodeoxycholate → 2 H2O + NADP+ + 7-Ketolithocholate in the cytosol. Formation of 7-Ketolithocholate, no gene assigned. PMID 11344576, 6631218.
- ATP [cytosol] + H2O [cytosol] + tauroursodeoxycholate [cytosol] → ADP [cytosol] + H+ [cytosol] + Pi [cytosol] + tauroursodeoxycholate [extracellular]. Transport of Bile Acid, Tauroursodeoxycholate, Active Transport, encoded by ABCC3. PMID 19498215.
- ATP [cytosol] + glycoursodeoxycholate [cytosol] + H2O [cytosol] → ADP [cytosol] + glycoursodeoxycholate [extracellular] + H+ [cytosol] + Pi [cytosol]. Transport of Bile Acid, Glycoursodeoxycholate, Active Transport, encoded by ABCC3. PMID 19498215.
- UDP-glucuronate + Chenodeoxycholate → UDP + Chenodeoxycholic acid-24glucuronide, CDCA-24G in the cytosol. UDP-Glucuronosyltransferase (UGT) cytosolic (chenodeoxycholic acid) (EC 2.4.1.17), encoded by UGT2A3. PMID 17058234, 23756265, 25210150.
- UDP-glucuronate + Chenodeoxycholate → UDP + Chenodeoxycholic acid-3glucuronide, CDCA-3G in the cytosol. UDP-Glucuronosyltransferase (UGT) cytosolic (chenodeoxycholic acid) (EC 2.4.1.17), encoded by UGT2A3. PMID 17058234, 23756265, 25210150, 16749861, 10529008.
- 3alpha,12alpha-dihydroxy-5beta-cholanate + UDP-glucuronate → UDP + Deoxycholic acid-24glucuronide, CDA-24G in the cytosol. UDP-Glucuronosyltransferase (UGT) cytosolic (deoxycholic acid) (EC 2.4.1.17), encoded by UGT2B7. PMID 23756265, 21995321.
- 3alpha,12alpha-dihydroxy-5beta-cholanate + UDP-glucuronate → UDP + Deoxycholic acid-3glucuronide, CDA-3G in the cytosol. UDP-Glucuronosyltransferase (UGT) cytosolic (deoxycholic acid) (EC 2.4.1.17), encoded by UGT2B7. PMID 23756265, 21995321.
- UDP-glucuronate + Hyocholic acid; gamma-Muricholate → UDP + Hyocholic acid-24glucuronide, HCA-24G in the cytosol. UDP-Glucuronosyltransferase (UGT) cytosolic (hyocholic acid) (EC 2.4.1.17), encoded by UGT2A3. PMID 10529008, 8244999, 21995321, 23756265.
- UDP-glucuronate + Hyocholic acid; gamma-Muricholate → UDP + Hyocholic acid-6glucuronide, HCA-6G in the cytosol. UDP-Glucuronosyltransferase (UGT) cytosolic (hyocholic acid) (EC 2.4.1.17), encoded by UGT2B4. PMID 10529008, 8244999, 23756265.
- hyodeoxycholate + UDP-glucuronate → H+ + UDP + Hyodeoxycholic acid-24glucuronide, HDCA-24G in the cytosol. UDP-Glucuronosyltransferase (UGT) cytosolic (hyodeoxycholic acid) (EC 2.4.1.17), encoded by UGT2A3. PMID 10529008, 8244999, 21995321, 23756265.
- hyodeoxycholate + UDP-glucuronate → H+ + UDP + Hyodeoxycholic acid-6glucuronide, HDCA-6G in the cytosol. UDP-Glucuronosyltransferase (UGT) cytosolic (hyodeoxycholic acid) (EC 2.4.1.17), encoded by UGT2A3. PMID 10529008, 8244999, 23756265.
- lithocholate + UDP-glucuronate → UDP + Lithocholic acid-24glucuronide, CDCA-24G in the cytosol. UDP-Glucuronosyltransferase (UGT) cytosolic (lithocholic acid) (EC 2.4.1.17), encoded by UGT2A3. PMID 17058234, 23756265, 25210150.
- lithocholate + UDP-glucuronate → UDP + Lithocholic acid-3glucuronide, CDCA-3G in the cytosol. UDP-Glucuronosyltransferase (UGT) cytosolic (lithocholic acid) (EC 2.4.1.17), encoded by UGT2A3. PMID 17058234, 23756265, 25210150, 16749861, 10529008, 21995321.

Genes: CYP7A1, HSD3B7, CYP8B1, AKR1D1, AKR1C3, SLC27A5, AMACR, ACOX3, ACOX1, ACAA1, EHHADH, HSD17B4, SCP2, MYO5B, IDH3G, ABCD1, SLC6A8, DUSP9, SSR4, BCAP31, PLXNB3, L1CAM, ACOT8, ADH5, ALDH3A2, ALDH2, ALDH1B1, ALDH9A1, ALDH7A1, ACOT7, ACOT2, ACOT1, SULT2A1, STS, CYP7B1, CH25H, CYP2E1, HTATIP2, RDH10, CBR4, CTBP1, RDH13, BDH2, HSD11B1L, WWOX, AKR1B10, HSD17B11, HSD17B8, RDH14, CDO1, GAD1, CSAD, ADO, ABCC3, UGT2A1, UGT2A3, UGT2B7, UGT2B4

Subsystem: Bile acid biosynthesis